A KEGG organism pathway
Organism: Klebsiella pneumoniae subsp. pneumoniae MGH 78578 (serotype K52) (Prokaryotes > Bacteria > Enterobacteria > Klebsiella)
Genes are placed on KEGG's reference pathway by orthology. The organism may not use every step.

[Reactions]
- Benzoyl phosphate => Benzoate. Benzoyl phosphate + H2O <=> Benzoate + Orthophosphate (R01421, EC 3.6.1.7). Catalysed by acylphosphatase: yccX (KPN_01004).
- 4-Hydroxybenzaldehyde => 4-Hydroxybenzoate. 4-Hydroxybenzaldehyde + NAD+ + H2O <=> 4-Hydroxybenzoate + NADH + H+ (R01293, EC 1.2.1.28). Catalysed by benzaldehyde dehydrogenase (NAD): KPN_01919.
- Benzaldehyde => Benzoate. Benzaldehyde + NAD+ + H2O <=> Benzoate + NADH + H+ (R01419, EC 1.2.1.28). Catalysed by benzaldehyde dehydrogenase (NAD): KPN_01919.
- Phenol => 4-Hydroxybenzoate. 4-Hydroxybenzoate <=> Phenol + CO2 (R01238, EC 4.1.1.61). Catalysed by vanillate/4-hydroxybenzoate decarboxylase subunit C: KPN_03097; flavin prenyltransferase: ubiX (KPN_02701), KPN_03098; vanillate/4-hydroxybenzoate decarboxylase subunit D: KPN_03096.
- Crotonoyl-CoA => (S)-3-Hydroxybutanoyl-CoA. (S)-3-Hydroxybutanoyl-CoA <=> Crotonoyl-CoA + H2O (R03026, EC 4.2.1.17). Catalysed by enoyl-CoA hydratase: paaF (KPN_01474).
- Gallate => 1,2,3-Trihydroxybenzene. Gallate <=> 1,2,3-Trihydroxybenzene + CO2 (R03247, EC 4.1.1.59). Catalysed by gallate decarboxylase subunit C: KPN_01161.
- Gallate => (1E)-4-Oxobut-1-ene-1,2,4-tricarboxylate. Gallate + Oxygen <=> (1E)-4-Oxobut-1-ene-1,2,4-tricarboxylate (R09565, EC 1.13.11.57). Catalysed by gallate dioxygenase: KPN_04051.

The pathway described above: Aminobenzoate degradation - Klebsiella pneumoniae subsp. pneumoniae MGH 78578 (serotype K52)
KEGG pathway kpn00627
Class: Metabolism > Xenobiotics biodegradation and metabolism
